One subsystem of bin19.fa_assembly.RAST.mdl (vicru93/Community-scale-metabolic-modelling-in-AD), a genome-scale metabolic model of an organism or community that the file does not name: 3 reactions and 8 genes.
The model file names no subsystems; reactions are grouped by the subsystem or pathway that their identifiers have in BiGG, VMH, KEGG or MetaCyc, so a group may be only a fragment of its pathway.

1. Sedoheptulose 1,7-bisphosphate D-glyceraldehyde-3-phosphate-lyase, EC 4.1.2.13, 4.1.2.-
   Sedoheptulose 1,7-bisphosphate <-> Glycerone-phosphate + D-Erythrose4-phosphate  (cytosol)
   Genes: bin19.fa_assembly.RAST.CDS.2583_mRNA and bin19.fa_assembly.RAST.CDS.2583

2. D-Fructose 6-phosphate:D-glyceraldehyde-3-phosphate glycolaldehyde transferase, EC 2.2.1.1
   D-fructose-6-phosphate + Glyceraldehyde3-phosphate <-> D-Xylulose5-phosphate + D-Erythrose4-phosphate  (cytosol)
   Genes: (bin19.fa_assembly.RAST.CDS.176 and bin19.fa_assembly.RAST.CDS.176_mRNA) or (bin19.fa_assembly.RAST.CDS.844_mRNA and bin19.fa_assembly.RAST.CDS.175_mRNA and bin19.fa_assembly.RAST.CDS.175 and bin19.fa_assembly.RAST.CDS.844)

3. Sedoheptulose 1,7-bisphosphate 1-phosphohydrolase, EC 3.1.3.11, 3.1.3.37
   H2O + Sedoheptulose 1,7-bisphosphate -> Phosphate + Sedoheptulose7-phosphate  (cytosol)

Genes: bin19.fa_assembly.RAST.CDS.2583_mRNA, bin19.fa_assembly.RAST.CDS.2583, bin19.fa_assembly.RAST.CDS.176, bin19.fa_assembly.RAST.CDS.176_mRNA, bin19.fa_assembly.RAST.CDS.844_mRNA, bin19.fa_assembly.RAST.CDS.175_mRNA, bin19.fa_assembly.RAST.CDS.175, bin19.fa_assembly.RAST.CDS.844

Subsystem: Carbon fixation in photosynthetic organisms